35517.0 (lanl/friendlyNets): Lysine biosynthesis
Organism: [Eubacterium] brachy
5 reactions and 4 genes.
The model file names no subsystems; reactions are grouped by the subsystem or pathway that their identifiers have in BiGG, VMH, KEGG or MetaCyc, so a group may be only a fragment of its pathway.

reaction | equation | compartment | EC | gene rule | PMID
UDP-N-acetylmuramoyl-L-alanyl-D-glutamate:(L)-meso-2,6-diaminoheptanedioate gamma-ligase (ADP-forming) | meso-2,6-Diaminopimelate + UDP-N-acetylmuramoyl-L-alanyl-D-glutamate + ATP => UDP-N-acetylmuramoyl-L-alanyl-D-gamma-glutamyl-meso-2-6-diaminopimelate + ADP + Phosphate + H+ | cytosol | 6.3.2.13 | MBF1134066.1 | -
UDP-N-acetylmuramoyl-L-alanyl-D-glutamyl-meso-2,6-diaminoheptanedioate:D-alanyl-D-alanine ligase(ADP-forming) | ATP + Ala-Ala + UDP-N-acetylmuramoyl-L-alanyl-D-gamma-glutamyl-meso-2-6-diaminopimelate => ADP + Phosphate + H+ + UDP-N-acetylmuramoyl-L-alanyl-D-glutamyl-6-carboxy-L-lysyl-D-alanyl- D-alanine | cytosol | 6.3.2.10, 6.3.2.15 | MBF1134110.1 | -
meso-2,6-diaminoheptanedioate carboxy-lyase (L-lysine-forming) | H+ + meso-2,6-Diaminopimelate => L-Lysine + CO2 | cytosol | 4.1.1.20 | MBF1133892.1 | -
N-Succinyl-LL-2,6-diaminoheptanedioate amidohydrolase | N-Succinyl-L-2,6-diaminopimelate + H2O <=> LL-2,6-Diaminopimelate + Succinate | cytosol | 3.5.1.18 | MBF1134404.1 | -
rxn03012 | L-2-Amino-6-oxopimelate => tetrahydrodipicolinate + H2O + H+ | cytosol | 3.5.99.- | - | -